One subsystem of Path2Models BMID000000140785, a genome-scale metabolic model of Methylotenera mobilis (strain JLW8 / ATCC BAA-1282 / DSM 17540): 5 reactions and 5 genes.
The model assigns no subsystems; reactions are grouped by the KEGG pathway of their KEGG reaction, so a group may be only a fragment of its pathway. Arrows are two-way because the pipeline did not curate directions.

1. 5,10-Methylenetetrahydrofolate:glycine hydroxymethyltransferase, EC 2.1.2.1
   (6R)-5,10-methylenetetrahydrofolate + H2O + glycine <-> L-serine + (6S)-5,6,7,8-tetrahydrofolate  (intracellular)
   Genes: Mmol_1559 or MetaCyc_GHCF_1601_MONOMER

2. alpha-Aminopropiononitrile aminohydrolase, EC 3.5.5.1
   H(+) + 2 H2O + alpha-aminopropionitrile <-> NH4(+) + alanine  (intracellular)
   Genes: Mmol_1416

3. gamma-Amino-gamma-cyanobutanoate aminohydrolase, EC 3.5.5.1
   2 H2O + gamma-Amino-gamma-cyanobutanoate <-> NH4(+) + glutamate(1-)  (intracellular)
   Genes: Mmol_1416

4. L-aspartate:ammonia ligase (AMP-forming), EC 6.3.1.1, 6.3.5.4
   H(+) + diphosphate(3-) + AMP + L-asparagine zwitterion <-> NH4(+) + ATP + L-aspartate(1-)  (intracellular)
   Genes: Mmol_0913 or MetaCyc_GHCF_942_MONOMER

5. L-Asparagine amidohydrolase, EC 3.5.1.1, 3.5.1.38, 3.5.5.4
   NH4(+) + L-aspartate(1-) <-> L-asparagine zwitterion + H2O  (intracellular)
   Genes: Mmol_0913

Genes: Mmol_1559, MetaCyc_GHCF_1601_MONOMER, Mmol_1416, Mmol_0913, MetaCyc_GHCF_942_MONOMER

Subsystem: Cyanoamino acid metabolism